bin16.mdl (vicru93/Community-scale-metabolic-modelling-in-AD): Glyoxylate and dicarboxylate metabolism
Organism: an organism or community that the file does not name
6 reactions and 15 genes.
The model file names no subsystems; reactions are grouped by the subsystem or pathway that their identifiers have in BiGG, VMH, KEGG or MetaCyc, so a group may be only a fragment of its pathway.

1. (3R)-3-Hydroxybutanoyl-CoA hydro-lyase (rxn02168_c0), EC 4.2.1.55
   (R)-3-Hydroxybutanoyl-CoA <-> H2O + Crotonyl-CoA  (cytosol)
   Genes: bin16_IDBA_re-assembly_contigs.fa_assembly.RAST.CDS.64 and bin16_IDBA_re-assembly_contigs.fa_assembly.RAST.CDS.64_mRNA

2. (R,R)-tartrate hydro-lyase (oxaloacetate-forming) (rxn00245_c0), EC 4.2.1.32
   Tartrate -> H2O + Oxaloacetate  (cytosol)
   Genes: bin16_IDBA_re-assembly_contigs.fa_assembly.RAST.CDS.1578 and bin16_IDBA_re-assembly_contigs.fa_assembly.RAST.CDS.1579 and bin16_IDBA_re-assembly_contigs.fa_assembly.RAST.CDS.1946 and bin16_IDBA_re-assembly_contigs.fa_assembly.RAST.CDS.1204 and bin16_IDBA_re-assembly_contigs.fa_assembly.RAST.CDS.2269 and bin16_IDBA_re-assembly_contigs.fa_assembly.RAST.CDS.1203

3. hydrogen-peroxide:hydrogen-peroxide oxidoreductase (rxn00006_c0), EC 1.11.1.21, 1.11.1.6
   2 H2O + O2 -> 2 H2O2  (cytosol)
   Genes: bin16_IDBA_re-assembly_contigs.fa_assembly.RAST.CDS.1238 and bin16_IDBA_re-assembly_contigs.fa_assembly.RAST.CDS.1238_mRNA

4. 4-hydroxy-2-oxoglutarate glyoxylate-lyase (pyruvate-forming) (rxn00328_c0), EC 4.1.3.16, 4.1.3.42
   4-Hydroxy-2-oxoglutarate <-> Pyruvate + Glyoxalate  (cytosol)
   Genes: bin16_IDBA_re-assembly_contigs.fa_assembly.RAST.CDS.1667

5. 2-Phosphoglycolate phosphohydrolase (rxn00980_c0), EC 3.1.3.18
   H2O + 2-Phosphoglycolate -> Phosphate + Glycolate  (cytosol)
   Genes: bin16_IDBA_re-assembly_contigs.fa_assembly.RAST.CDS.455 and bin16_IDBA_re-assembly_contigs.fa_assembly.RAST.CDS.455_mRNA

6. Glycolate:oxygen 2-oxidoreductase (rxn00333_c0), EC 1.1.3.15
   O2 + Glycolate -> H2O2 + Glyoxalate  (cytosol)
   Genes: bin16_IDBA_re-assembly_contigs.fa_assembly.RAST.CDS.1676 and bin16_IDBA_re-assembly_contigs.fa_assembly.RAST.CDS.687

Genes: bin16_IDBA_re-assembly_contigs.fa_assembly.RAST.CDS.64, bin16_IDBA_re-assembly_contigs.fa_assembly.RAST.CDS.64_mRNA, bin16_IDBA_re-assembly_contigs.fa_assembly.RAST.CDS.1578, bin16_IDBA_re-assembly_contigs.fa_assembly.RAST.CDS.1579, bin16_IDBA_re-assembly_contigs.fa_assembly.RAST.CDS.1946, bin16_IDBA_re-assembly_contigs.fa_assembly.RAST.CDS.1204, bin16_IDBA_re-assembly_contigs.fa_assembly.RAST.CDS.2269, bin16_IDBA_re-assembly_contigs.fa_assembly.RAST.CDS.1203, bin16_IDBA_re-assembly_contigs.fa_assembly.RAST.CDS.1238, bin16_IDBA_re-assembly_contigs.fa_assembly.RAST.CDS.1238_mRNA, bin16_IDBA_re-assembly_contigs.fa_assembly.RAST.CDS.1676, bin16_IDBA_re-assembly_contigs.fa_assembly.RAST.CDS.687, bin16_IDBA_re-assembly_contigs.fa_assembly.RAST.CDS.1667, bin16_IDBA_re-assembly_contigs.fa_assembly.RAST.CDS.455, bin16_IDBA_re-assembly_contigs.fa_assembly.RAST.CDS.455_mRNA